Pathway: Metabolic pathways - Hydrogenophaga sp. ANAO-22 (part 5 of 8)
KEGG pathway hyda01100
Organism: Hydrogenophaga sp. ANAO-22 (Prokaryotes > Bacteria > Betaproteobacteria > Hydrogenophaga)
Projected from a reference pathway through KEGG orthologs, so not all of it need apply to this organism.

Pyridoxal phosphate biosynthesis, erythrose-4P => pyridoxal-P (module M00124, partly present)
Step 6: 3-Amino-2-oxopropyl phosphate <=> Pyridoxine phosphate. 3-Amino-2-oxopropyl phosphate + 1-Deoxy-D-xylulose 5-phosphate <=> Pyridoxine phosphate + Orthophosphate + 2 H2O (R05838, EC 2.6.99.2). Catalysed by pyridoxine 5-phosphate synthase: ABSY19_22125.
Step 7: Pyridoxine phosphate <=> Pyridoxal phosphate. Pyridoxine phosphate + Oxygen <=> Hydrogen peroxide + Pyridoxal phosphate (R00278, EC 1.4.3.5). Catalysed by pyridoxamine 5'-phosphate oxidase: pdxH (ABSY19_22655).

Methylcitrate cycle (module M00982, partly present)
Step 1: Oxaloacetate + Propanoyl-CoA <=> 2-Methylcitrate. Reaction R00931. No gene is listed for this step.
Step 2: 2-Methylcitrate <=> 2-Methyl-trans-aconitate. Reaction R11263. No gene is listed for this step.
Step 3: 2-Methyl-trans-aconitate <=> (Z)-But-2-ene-1,2,3-tricarboxylate. Reaction R11264. No gene is listed for this step.
Step 4: (Z)-But-2-ene-1,2,3-tricarboxylate <=> (2S,3R)-3-Hydroxybutane-1,2,3-tricarboxylate. (2S,3R)-3-Hydroxybutane-1,2,3-tricarboxylate <=> (Z)-But-2-ene-1,2,3-tricarboxylate + H2O (R04425, EC 4.2.1.99). Catalysed by aconitate hydratase 2 / 2-methylisocitrate dehydratase: acnB; aconitate hydratase A / 2-methylisocitrate dehydratase: acnA.
Step 5: (2S,3R)-3-Hydroxybutane-1,2,3-tricarboxylate <=> Succinate. (2S,3R)-3-Hydroxybutane-1,2,3-tricarboxylate <=> Pyruvate + Succinate (R00409, EC 4.1.3.30). Catalysed by isocitrate/methylisocitrate lyase: aceA.
Step 6: Succinate <=> Fumarate. Reaction R02164 (sdhA, ABSY19_05605, ABSY19_22220, sdhC, sdhD), as in step 8 of module M00009.
Step 7: Fumarate <=> (S)-Malate. Reaction R01082 (ABSY19_26380, fumC), as in step 9 of module M00009.
Step 8: (S)-Malate <=> Oxaloacetate. Reaction R00342 (ABSY19_22245), as in step 10 of module M00009.

Pyrimidine degradation, uracil => beta-alanine, thymine => 3-aminoisobutanoate (module M00046, partly present)
Step 1: Uracil <=> 5,6-Dihydrouracil. Reaction R00978 or R00977. No gene is listed for this step.
Step 2: 5,6-Dihydrouracil <=> 3-Ureidopropionate. 5,6-Dihydrouracil + H2O <=> 3-Ureidopropionate (R02269, EC 3.5.2.2). Catalysed by dihydropyrimidinase: hydA (ABSY19_11925).
Step 3: 3-Ureidopropionate <=> beta-Alanine. 3-Ureidopropionate + H2O <=> beta-Alanine + CO2 + Ammonia (R00905, EC 3.5.1.6). Catalysed by beta-ureidopropionase / N-carbamoyl-L-amino-acid hydrolase: uraD (ABSY19_21945), ABSY19_22330.
Step 4: New starting compound: Thymine <=> (R)-5,6-Dihydrothymine. Reaction R01415 or R11026. No gene is listed for this step.
Step 5: (R)-5,6-Dihydrothymine <=> (R)-3-Ureidoisobutyrate. (R)-5,6-Dihydrothymine + H2O <=> (R)-3-Ureidoisobutyrate (R03055, EC 3.5.2.2). Catalysed by dihydropyrimidinase: hydA.
Step 6: (R)-3-Ureidoisobutyrate <=> (R)-3-Amino-2-methylpropanoate. (R)-3-Ureidoisobutyrate + H2O <=> (R)-3-Amino-2-methylpropanoate + CO2 + Ammonia (R04666, EC 3.5.1.6). Catalysed by beta-ureidopropionase / N-carbamoyl-L-amino-acid hydrolase: uraD, ABSY19_22330.

Tyrosine degradation, tyrosine => homogentisate (module M00044, partly present)
Step 1: L-Tyrosine <=> 3-(4-Hydroxyphenyl)pyruvate. Reaction R00734 (hisC, ABSY19_09780, ABSY19_25595, ABSY19_00990), as in step 3 of module M00025.
Step 2: 3-(4-Hydroxyphenyl)pyruvate <=> Homogentisate. 3-(4-Hydroxyphenyl)pyruvate + Oxygen <=> Homogentisate + CO2 (R02521, EC 1.13.11.27). Catalysed by 4-hydroxyphenylpyruvate dioxygenase: ABSY19_03260, hppD (ABSY19_10965).
Step 3: Homogentisate <=> 4-Maleylacetoacetate. Reaction R02519. No gene is listed for this step.
Step 4: 4-Maleylacetoacetate <=> 4-Fumarylacetoacetate (R03181, EC 5.2.1.2). Catalysed by maleylacetoacetate isomerase: maiA (ABSY19_01105).
Step 5: 4-Fumarylacetoacetate <=> Acetoacetate + Fumarate. Acetoacetate + Fumarate <=> 4-Fumarylacetoacetate + H2O (R01364, EC 3.7.1.2). Catalysed by fumarylacetoacetase: fahA (ABSY19_13650), fahA (ABSY19_14590); fumarylacetoacetate (FAA) hydrolase: ABSY19_10155, ABSY19_16585.

Purine degradation, xanthine => urea (module M00546, partly present)
Step 1: Xanthine <=> Urate. Reaction R02103 (xdhA, xdhB), as in step 7 of module M00958.
Step 2: Urate <=> 5-Hydroxyisourate. Reaction R02106 or R09514. No gene is listed for this step.
Step 3: 5-Hydroxyisourate <=> 5-Hydroxy-2-oxo-4-ureido-2,5-dihydro-1H-imidazole-5-carboxylate. 5-Hydroxyisourate + H2O <=> 5-Hydroxy-2-oxo-4-ureido-2,5-dihydro-1H-imidazole-5-carboxylate (R06601, EC 3.5.2.17). Catalysed by 5-hydroxyisourate hydrolase: uraH (ABSY19_21960), ABSY19_24680.
Step 4: 5-Hydroxy-2-oxo-4-ureido-2,5-dihydro-1H-imidazole-5-carboxylate <=> (S)-Allantoin. 5-Hydroxy-2-oxo-4-ureido-2,5-dihydro-1H-imidazole-5-carboxylate <=> (S)-Allantoin + CO2 (R06604, EC 4.1.1.97). Catalysed by 2-oxo-4-hydroxy-4-carboxy-5-ureidoimidazoline decarboxylase: uraD (ABSY19_24690).
Step 5: (S)-Allantoin <=> Allantoate. (S)-Allantoin + H2O <=> Allantoate (R02425, EC 3.5.2.5). Catalysed by allantoinase: puuE (ABSY19_21950).
Step 6: Allantoate <=> Urea. Reaction R02422. No gene is listed for this step.

UDP-ManNAc3NAcA biosynthesis, UDP-GlcNAc => UDP-ManNAc3NAcA (module M01035, partly present)
Step 1: UDP-N-acetyl-alpha-D-glucosamine <=> UDP-N-acetyl-2-amino-2-deoxy-D-glucuronate. UDP-N-acetyl-alpha-D-glucosamine + 2 NAD+ + H2O <=> UDP-N-acetyl-2-amino-2-deoxy-D-glucuronate + 2 NADH + 2 H+ (R00421, EC 1.1.1.136). Catalysed by UDP-N-acetyl-D-glucosamine/UDP-N-acetyl-D-galactosamine dehydrogenase: ABSY19_12840.
Step 2: UDP-N-acetyl-2-amino-2-deoxy-D-glucuronate <=> UDP-2-acetamido-2-deoxy-alpha-D-ribo-hex-3-uluronate. UDP-N-acetyl-2-amino-2-deoxy-D-glucuronate + NAD+ <=> UDP-2-acetamido-2-deoxy-alpha-D-ribo-hex-3-uluronate + NADH + H+ (R10140, EC 1.1.1.335). Catalysed by UDP-N-acetyl-2-amino-2-deoxyglucuronate dehydrogenase: ABSY19_12845.
Step 3: UDP-2-acetamido-2-deoxy-alpha-D-ribo-hex-3-uluronate <=> UDP-2-acetamido-3-amino-2,3-dideoxy-alpha-D-glucuronate. UDP-2-acetamido-2-deoxy-alpha-D-ribo-hex-3-uluronate + L-Glutamate <=> UDP-2-acetamido-3-amino-2,3-dideoxy-alpha-D-glucuronate + 2-Oxoglutarate (R10141, EC 2.6.1.98). Catalysed by UDP-2-acetamido-2-deoxy-ribo-hexuluronate aminotransferase: ABSY19_12860.
Step 4: UDP-2-acetamido-3-amino-2,3-dideoxy-alpha-D-glucuronate <=> UDP-2,3-diacetamido-2,3-dideoxy-alpha-D-glucuronate. Acetyl-CoA + UDP-2-acetamido-3-amino-2,3-dideoxy-alpha-D-glucuronate <=> CoA + UDP-2,3-diacetamido-2,3-dideoxy-alpha-D-glucuronate (R10100, EC 2.3.1.201). Catalysed by UDP-2-acetamido-3-amino-2,3-dideoxy-glucuronate N-acetyltransferase: ABSY19_12855.
Step 5: UDP-2,3-diacetamido-2,3-dideoxy-alpha-D-glucuronate <=> UDP-2,3-diacetamido-2,3-dideoxy-alpha-D-mannuronate. Reaction R09600. No gene is listed for this step.

GABA (gamma-Aminobutyrate) shunt (module M00027, partly present)
Step 1: L-Glutamate <=> 4-Aminobutanoate. Reaction R00261. No gene is listed for this step.
Step 2: 4-Aminobutanoate <=> Succinate semialdehyde. 4-Aminobutanoate + 2-Oxoglutarate <=> Succinate semialdehyde + L-Glutamate (R01648, EC 2.6.1.19). Catalysed by 4-aminobutyrate aminotransferase: gabT (ABSY19_13820).
Step 3: Succinate semialdehyde <=> Succinate. Succinate semialdehyde + NAD+ + H2O <=> Succinate + NADH + H+ (R00713, EC 1.2.1.16). Catalysed by succinate-semialdehyde dehydrogenase / glutarate-semialdehyde dehydrogenase: ABSY19_02965, ABSY19_05155, ABSY19_07885, ABSY19_09980, ABSY19_13290, ABSY19_16255, ABSY19_21595, ABSY19_22965. Alternatively: Succinate semialdehyde + NADP+ + H2O <=> Succinate + NADPH + H+ (R00714, EC 1.2.1.16, 1.2.1.79). Catalysed by succinate-semialdehyde dehydrogenase / glutarate-semialdehyde dehydrogenase: ABSY19_02965, ABSY19_05155, ABSY19_07885, ABSY19_09980, ABSY19_13290, ABSY19_16255, ABSY19_21595, ABSY19_22965.

Methionine degradation (module M00035, partly present)
Step 1: L-Methionine <=> S-Adenosyl-L-methionine. Orthophosphate + Diphosphate + S-Adenosyl-L-methionine <=> ATP + L-Methionine + H2O (R00177, EC 2.5.1.6). Catalysed by S-adenosylmethionine synthetase: metK (ABSY19_08915).
Step 2: S-Adenosyl-L-methionine <=> S-Adenosyl-L-homocysteine. S-Adenosyl-L-methionine + DNA cytosine <=> S-Adenosyl-L-homocysteine + 5-Methylcytosine in DNA (R04858, EC 2.1.1.37). Catalysed by DNA (cytosine-5)-methyltransferase 1: ABSY19_14560, ABSY19_20235, ABSY19_23520.
Step 3: S-Adenosyl-L-homocysteine <=> L-Homocysteine. S-Adenosyl-L-homocysteine + H2O <=> Adenosine + L-Homocysteine (R00192, EC 3.13.2.1). Catalysed by adenosylhomocysteinase: ahcY (ABSY19_10715).
Step 4: L-Serine + L-Homocysteine <=> L-Cystathionine. Reaction R01290. No gene is listed for this step.

C1-unit interconversion, prokaryotes (module M00140, partly present)
Step 1: Tetrahydrofolate <=> 5,10-Methylenetetrahydrofolate. Reaction R00945 (glyA), as in step 6 of module M00532.
Step 2: 5,10-Methylenetetrahydrofolate <=> 5,10-Methenyltetrahydrofolate. 5,10-Methylenetetrahydrofolate + NADP+ <=> 5,10-Methenyltetrahydrofolate + NADPH (R01220, EC 1.5.1.5). Catalysed by methylenetetrahydrofolate dehydrogenase (NADP+) / methenyltetrahydrofolate cyclohydrolase: folD (ABSY19_01595).
Step 3: 5,10-Methenyltetrahydrofolate <=> 10-Formyltetrahydrofolate. 5,10-Methenyltetrahydrofolate + H2O <=> 10-Formyltetrahydrofolate + H+ (R01655, EC 3.5.4.9). Catalysed by methylenetetrahydrofolate dehydrogenase (NADP+) / methenyltetrahydrofolate cyclohydrolase: folD.
Step 4: 10-Formyltetrahydrofolate <=> Tetrahydrofolate. Reaction R00943. No gene is listed for this step.

Assimilatory sulfate reduction, sulfate => H2S (module M00176, partly present)
Step 1: Sulfate <=> Adenylyl sulfate. ATP + Sulfate <=> Diphosphate + Adenylyl sulfate (R00529, EC 2.7.7.4). Catalysed by sulfate adenylyltransferase subunit 1: ABSY19_27120; sulfate adenylyltransferase subunit 2: cysD (ABSY19_27125).
Step 2: Adenylyl sulfate <=> 3'-Phosphoadenylyl sulfate. Reaction R00509. No gene is listed for this step.
Step 3: 3'-Phosphoadenylyl sulfate <=> Sulfite. Thioredoxin + 3'-Phosphoadenylyl sulfate <=> Thioredoxin disulfide + Sulfite + Adenosine 3',5'-bisphosphate (R02021, EC 1.8.4.8). Catalysed by phosphoadenosine phosphosulfate reductase: ABSY19_27130.
Step 4: Sulfite <=> Hydrogen sulfide. Hydrogen sulfide + 3 NADP+ + 3 H2O <=> Sulfite + 3 NADPH + 3 H+ (R00858, EC 1.8.1.2). Catalysed by sulfite reductase (NADPH) flavoprotein alpha-component: ABSY19_25185; sulfite reductase (NADPH) hemoprotein beta-component: ABSY19_27140.

Isoleucine biosynthesis, pyruvate => 2-oxobutanoate (module M00535, partly present)
Step 1: Pyruvate <=> (R)-2-Methylmalate. Reaction R07399. No gene is listed for this step.
Step 2: (R)-2-Methylmalate <=> 2-Methylmaleate. (R)-2-Methylmalate <=> 2-Methylmaleate + H2O (R03896, EC 4.2.1.35). Catalysed by 3-isopropylmalate/(R)-2-methylmalate dehydratase large subunit: leuC; 3-isopropylmalate/(R)-2-methylmalate dehydratase small subunit: leuD.
Step 3: 2-Methylmaleate <=> D-erythro-3-Methylmalate. 2-Methylmaleate + H2O <=> D-erythro-3-Methylmalate (R03898, EC 4.2.1.35). Catalysed by 3-isopropylmalate/(R)-2-methylmalate dehydratase large subunit: leuC; 3-isopropylmalate/(R)-2-methylmalate dehydratase small subunit: leuD.
Step 4: D-erythro-3-Methylmalate <=> 2-Oxobutanoate. 2-Oxobutanoate + CO2 + NADH + H+ <=> D-erythro-3-Methylmalate + NAD+ (R00994, EC 1.1.1.85). Catalysed by 3-isopropylmalate dehydrogenase: leuB.

Benzoate degradation, cyclohexanecarboxylic acid =>pimeloyl-CoA (module M00540, partly present)
Step 1: Cyclohexane-1-carboxylate <=> Cyclohexane-1-carbonyl-CoA. Cyclohexane-1-carboxylate + CoA + ATP <=> Cyclohexane-1-carbonyl-CoA + AMP + Diphosphate (R05620, EC 6.2.1.-). Catalysed by cyclohexanecarboxylate-CoA ligase: ABSY19_12135.
Step 2: Cyclohexane-1-carbonyl-CoA <=> Cyclohex-1-ene-1-carbonyl-CoA. Reaction R05619. No gene is listed for this step.
Step 3: Cyclohex-1-ene-1-carbonyl-CoA <=> 2-Hydroxycyclohexane-1-carbonyl-CoA. Reaction R05600. No gene is listed for this step.
Step 4: 2-Hydroxycyclohexane-1-carbonyl-CoA <=> 2-Oxocyclohexane-1-carbonyl-CoA. 2-Hydroxycyclohexane-1-carbonyl-CoA + NAD+ <=> 2-Oxocyclohexane-1-carbonyl-CoA + NADH + H+ (R05582, EC 1.1.1.-). Catalysed by 2-hydroxycyclohexanecarboxyl-CoA dehydrogenase: ABSY19_00470, ABSY19_21270.
Step 5: 2-Oxocyclohexane-1-carbonyl-CoA <=> Pimeloyl-CoA. 2-Oxocyclohexane-1-carbonyl-CoA + H2O <=> Pimeloyl-CoA (R05592, EC 3.1.2.-). Catalysed by 2-ketocyclohexanecarboxyl-CoA hydrolase: ABSY19_20925, badI (ABSY19_21265).

Assimilatory nitrate reduction, nitrate => ammonia (module M00531, partly present)
Step 1: Nitrate <=> Nitrite. Nitrite + Acceptor + H2O <=> Nitrate + Reduced acceptor (R00798, EC 1.7.99.-). Catalysed by nitrate reductase / nitrite oxidoreductase, alpha subunit: ABSY19_05650; nitrate reductase / nitrite oxidoreductase, beta subunit: narH (ABSY19_05655); assimilatory nitrate reductase catalytic subunit: ABSY19_23900; nitrate reductase gamma subunit: narI (ABSY19_05665).
Step 2: Nitrite <=> Ammonia. Ammonia + 3 NAD+ + 2 H2O <=> Nitrite + 3 NADH + 3 H+ (R00787, EC 1.7.1.4). Catalysed by nitrite reductase [NAD(P)H] large subunit: nirB (ABSY19_23910). Alternatively: Ammonia + 3 NADP+ + 2 H2O <=> Nitrite + 3 NADPH + 3 H+ (R00789, EC 1.7.1.4). Catalysed by nitrite reductase [NAD(P)H] large subunit: nirB.

Thiamine salvage pathway, HMP/HET => TMP (module M00899, partly present)
Step 1: 5-(2-Hydroxyethyl)-4-methylthiazole <=> 4-Methyl-5-(2-phosphooxyethyl)thiazole. Reaction R04448. No gene is listed for this step.
Step 2: New starting compound: 4-Amino-5-hydroxymethyl-2-methylpyrimidine <=> 4-Amino-2-methyl-5-(phosphooxymethyl)pyrimidine. ATP + 4-Amino-5-hydroxymethyl-2-methylpyrimidine <=> ADP + 4-Amino-2-methyl-5-(phosphooxymethyl)pyrimidine (R03471, EC 2.7.1.49). Catalysed by hydroxymethylpyrimidine/phosphomethylpyrimidine kinase: thiD, ABSY19_19135.
Step 3: 4-Amino-2-methyl-5-(phosphooxymethyl)pyrimidine <=> 4-Amino-5-hydroxymethyl-2-methylpyrimidine diphosphate. Reaction R04509 (thiD, ABSY19_19135), as in step 7 of module M00895.
Step 4: 4-Amino-5-hydroxymethyl-2-methylpyrimidine diphosphate + 4-Methyl-5-(2-phosphooxyethyl)thiazole <=> Thiamin monophosphate. 4-Amino-5-hydroxymethyl-2-methylpyrimidine diphosphate + 4-Methyl-5-(2-phosphooxyethyl)thiazole <=> Diphosphate + Thiamin monophosphate (R03223, EC 2.5.1.3). Catalysed by thiamine-phosphate pyrophosphorylase: ABSY19_06640.

Dimethylsulfoniopropionate (DMSP) degradation, demethylation pathway, DMSP => methanethiol (module M00990, partly present)
Step 1: S,S-Dimethyl-beta-propiothetin <=> 3-(Methylthio)propanoate. Reaction R10333. No gene is listed for this step.
Step 2: 3-(Methylthio)propanoate <=> 3-(Methylthio)propanoyl-CoA. ATP + 3-(Methylthio)propanoate + CoA <=> AMP + Diphosphate + 3-(Methylthio)propanoyl-CoA (R10820, EC 6.2.1.44). Catalysed by 3-(methylthio)propionyl---CoA ligase: ABSY19_28070.
Step 3: 3-(Methylthio)propanoyl-CoA <=> 3-(Methylthio)acryloyl-CoA. 3-(Methylthio)propanoyl-CoA + Acceptor <=> 3-(Methylthio)acryloyl-CoA + Reduced acceptor (R11130, EC 1.3.99.41). Catalysed by 3-(methylsulfanyl)propanoyl-CoA dehydrogenase: ABSY19_04415, ABSY19_17880, ABSY19_23435.
Step 4: 3-(Methylthio)acryloyl-CoA <=> Methanethiol + Acetaldehyde. 3-(Methylthio)acryloyl-CoA + 2 H2O <=> Acetaldehyde + Methanethiol + CoA + CO2 (R10936, EC 4.2.1.155). Catalysed by (methylthio)acryloyl-CoA hydratase: ABSY19_24510.

UDP-MurNAc biosynthesis, anhMurNAc => UDP-MurNAc (module M00996, partly present)
Step 1: 1,6-Anhydro-N-acetyl-beta-muramate <=> N-Acetylmuramic acid 6-phosphate. Reaction R12755. No gene is listed for this step.
Step 2: N-Acetylmuramic acid 6-phosphate <=> N-Acetylmuramate. N-Acetylmuramic acid 6-phosphate + H2O <=> N-Acetylmuramate + Orthophosphate (R11785, EC 3.1.3.105). Catalysed by N-acetyl-D-muramate 6-phosphate phosphatase: ABSY19_03485.
Step 3: N-Acetylmuramate <=> N-Acetylmuramic acid alpha-1-phosphate. N-Acetylmuramate + ATP <=> N-Acetylmuramic acid alpha-1-phosphate + ADP (R11024, EC 2.7.1.221). Catalysed by N-acetylmuramate 1-kinase: ABSY19_15065.
Step 4: N-Acetylmuramic acid alpha-1-phosphate <=> UDP-N-acetylmuramate. N-Acetylmuramic acid alpha-1-phosphate + UTP <=> UDP-N-acetylmuramate + Diphosphate (R11025, EC 2.7.7.99). Catalysed by N-acetyl-alpha-D-muramate 1-phosphate uridylyltransferase: ABSY19_15185.

C10-C20 isoprenoid biosynthesis, bacteria (module M00364, partly present)
Step 1: Dimethylallyl diphosphate + Isopentenyl diphosphate <=> Geranyl diphosphate. Dimethylallyl diphosphate + Isopentenyl diphosphate <=> Diphosphate + Geranyl diphosphate (R01658, EC 2.5.1.1). Catalysed by farnesyl diphosphate synthase: ABSY19_04790.
Step 2: Geranyl diphosphate + Isopentenyl diphosphate <=> trans,trans-Farnesyl diphosphate. Geranyl diphosphate + Isopentenyl diphosphate <=> Diphosphate + trans,trans-Farnesyl diphosphate (R02003, EC 2.5.1.10). Catalysed by farnesyl diphosphate synthase: ABSY19_04790.
Step 3: trans,trans-Farnesyl diphosphate + Isopentenyl diphosphate <=> Geranylgeranyl diphosphate. Reaction R02061. No gene is listed for this step.

Polyamine biosynthesis, arginine => agmatine => putrescine => spermidine (module M00133, partly present)
Step 1: L-Arginine <=> Agmatine. L-Arginine <=> Agmatine + CO2 (R00566, EC 4.1.1.19). Catalysed by arginine decarboxylase: ABSY19_27330.
Step 2: Agmatine <=> Putrescine. Agmatine + H2O <=> Putrescine + Urea (R01157, EC 3.5.3.11). Catalysed by agmatinase: speB (ABSY19_13885).
Step 3: New starting compound: S-Adenosyl-L-methionine <=> S-Adenosylmethioninamine. Reaction R00178. No gene is listed for this step.
Step 4: S-Adenosylmethioninamine + Putrescine <=> Spermidine. Reaction R01920. No gene is listed for this step.

Propanoyl-CoA metabolism, propanoyl-CoA => succinyl-CoA (module M00741, partly present)
Step 1: Propanoyl-CoA <=> (S)-Methylmalonyl-CoA. ATP + Propanoyl-CoA + HCO3- <=> ADP + Orthophosphate + (S)-Methylmalonyl-CoA (R01859, EC 6.4.1.3). Catalysed by propionyl-CoA carboxylase alpha subunit: ABSY19_01030; propionyl-CoA carboxylase beta subunit: ABSY19_01035; acetyl-CoA/propionyl-CoA/long-chain acyl-CoA carboxylase, biotin carboxylase, biotin carboxyl carrier protein: ABSY19_21205.
Step 2: (S)-Methylmalonyl-CoA <=> (R)-Methylmalonyl-CoA. Reaction R02765. No gene is listed for this step.
Step 3: (R)-Methylmalonyl-CoA <=> Succinyl-CoA (R00833, EC 5.4.99.2). Catalysed by methylmalonyl-CoA mutase: scpA (ABSY19_01045).

Galactose degradation, Leloir pathway, galactose => alpha-D-glucose-1P (module M00632, partly present)
Step 1: D-Galactose <=> alpha-D-Galactose (R10619, EC 5.1.3.3). Catalysed by aldose 1-epimerase: ABSY19_20000.
Step 2: alpha-D-Galactose <=> alpha-D-Galactose 1-phosphate. Reaction R01092. No gene is listed for this step.
Step 3: alpha-D-Galactose 1-phosphate + UDP-glucose <=> UDP-alpha-D-galactose + D-Glucose 1-phosphate. Reaction R00955. No gene is listed for this step.
Step 4: UDP-alpha-D-galactose <=> UDP-glucose. UDP-glucose <=> UDP-alpha-D-galactose (R00291, EC 5.1.3.2). Catalysed by UDP-glucose 4-epimerase: ABSY19_18920, galE (ABSY19_22005).

GDP-DDmanHep biosynthesis, sedoheptulose-7P => GDP-DDmanHep (module M01028, partly present)
Step 1: Sedoheptulose 7-phosphate <=> D-glycero-alpha-D-manno-Heptose 7-phosphate (R09769, EC 5.3.1.28). Catalysed by D-sedoheptulose 7-phosphate isomerase: ABSY19_16460.
Step 2: D-glycero-alpha-D-manno-Heptose 7-phosphate <=> D-glycero-alpha-D-manno-Heptose 1,7-bisphosphate. Reaction R09770. No gene is listed for this step.
Step 3: D-glycero-alpha-D-manno-Heptose 1,7-bisphosphate <=> D-glycero-alpha-D-manno-Heptose 1-phosphate. D-glycero-alpha-D-manno-Heptose 1,7-bisphosphate + H2O <=> D-glycero-alpha-D-manno-Heptose 1-phosphate + Orthophosphate (R09771, EC 3.1.3.83). Catalysed by D-glycero-D-manno-heptose 1,7-bisphosphate phosphatase: gmhB (ABSY19_10925).
Step 4: D-glycero-alpha-D-manno-Heptose 1-phosphate <=> GDP-D-glycero-alpha-D-manno-heptose. Reaction R09772. No gene is listed for this step.

Further reactions
- (25R)-3alpha,7alpha,12alpha-Trihydroxy-5beta-cholestan-26-oyl-CoA <=> (25S)-3alpha,7alpha,12alpha-Trihydroxy-5beta-cholestan-26-oyl-CoA (R08734, EC 5.1.99.4). Catalysed by alpha-methylacyl-CoA racemase: ABSY19_00230, ABSY19_12045, ABSY19_12170, ABSY19_12230, ABSY19_21175, ABSY19_22470, ABSY19_23365.
- (25R)-3alpha,7alpha-Dihydroxy-5beta-cholestanoyl-CoA <=> (25S)-3alpha,7alpha-Dihydroxy-5beta-cholestanoyl-CoA (R08739, EC 5.1.99.4). Catalysed by alpha-methylacyl-CoA racemase: ABSY19_00230, ABSY19_12045, ABSY19_12170, ABSY19_12230, ABSY19_21175, ABSY19_22470, ABSY19_23365.
- 3-Oxopropanoate <=> 3-Hydroxypropanoate. 3-Hydroxypropanoate + NADP+ <=> 3-Oxopropanoate + NADPH + H+ (R09289, EC 1.1.1.-). Catalysed by 3-hydroxypropanoate dehydrogenase: ABSY19_02035.
- 3-Hydroxypropionyl-CoA <=> Propenoyl-CoA. 3-Hydroxypropionyl-CoA <=> Propenoyl-CoA + H2O (R03045, EC 4.2.1.17). Catalysed by enoyl-CoA hydratase: ABSY19_00445, ABSY19_12195, ABSY19_17970, ABSY19_18980; 3-hydroxyacyl-CoA dehydrogenase / enoyl-CoA hydratase / 3-hydroxybutyryl-CoA epimerase: ABSY19_00250, ABSY19_01235, ABSY19_20875.
- Propenoyl-CoA <=> Propanoyl-CoA. Propanoyl-CoA + NADP+ <=> Propenoyl-CoA + NADPH + H+ (R00919, EC 1.3.1.-). Catalysed by acrylyl-CoA reductase (NADPH): ABSY19_18170, ABSY19_22895.
- 2-Methylfumaryl-CoA <=> 3-Methylfumaryl-CoA (R09283, EC 5.4.1.3). Catalysed by 2-methylfumaryl-CoA isomerase: ABSY19_00415.
- 3-Methylfumaryl-CoA <=> (3S)-Citramalyl-CoA. 3-Methylfumaryl-CoA + H2O <=> (3S)-Citramalyl-CoA (R09282, EC 4.2.1.153). Catalysed by 3-methylfumaryl-CoA hydratase: ABSY19_00435, ABSY19_10255.
- 7,9,12-Octaketide intermediate 3 <=> Octaketide bicyclic intermediate. 7,9,12-Octaketide intermediate 3 <=> Octaketide bicyclic intermediate + H2O (R09305, EC 4.-.-.-). Catalysed by cyclase: ABSY19_03380.
- 2-Hydroxy-2,4-pentadienoate <=> 4-Hydroxy-2-oxopentanoate. 2-Hydroxy-2,4-pentadienoate + H2O <=> 4-Hydroxy-2-oxopentanoate (R02601, EC 4.2.1.80). Catalysed by 2-keto-4-pentenoate hydratase: ABSY19_07220.
- 3-Oxo-OPC8-CoA <=> OPC6-CoA. OPC6-CoA + Acetyl-CoA <=> CoA + 3-Oxo-OPC8-CoA (R07891, EC 2.3.1.16). Catalysed by acetyl-CoA acyltransferase: ABSY19_17895, ABSY19_23355, ABSY19_28105.
- 3-Oxo-OPC6-CoA <=> OPC4-CoA. OPC4-CoA + Acetyl-CoA <=> CoA + 3-Oxo-OPC6-CoA (R07895, EC 2.3.1.16). Catalysed by acetyl-CoA acyltransferase: ABSY19_17895, ABSY19_23355, ABSY19_28105.
- 3-Oxo-OPC4-CoA <=> (+)-7-Isojasmonic acid CoA. (+)-7-Isojasmonic acid CoA + Acetyl-CoA <=> CoA + 3-Oxo-OPC4-CoA (R07899, EC 2.3.1.16). Catalysed by acetyl-CoA acyltransferase: ABSY19_17895, ABSY19_23355, ABSY19_28105.
- Acetoacetyl-CoA <=> (R)-3-Hydroxybutanoyl-CoA. (R)-3-Hydroxybutanoyl-CoA + NADP+ <=> Acetoacetyl-CoA + NADPH + H+ (R01977, EC 1.1.1.36). Catalysed by acetoacetyl-CoA reductase: phbB (ABSY19_01080).
- (R)-3-Hydroxybutanoyl-CoA <=> Crotonoyl-CoA. (R)-3-Hydroxybutanoyl-CoA <=> Crotonoyl-CoA + H2O (R03027, EC 4.2.1.55). Catalysed by 3-hydroxybutyryl-CoA dehydratase: ABSY19_18180.
- (2S)-Methylsuccinyl-CoA <=> 2-Methylfumaryl-CoA. (2S)-Methylsuccinyl-CoA + Electron-transferring flavoprotein <=> 2-Methylfumaryl-CoA + Reduced electron-transferring flavoprotein (R09293, EC 1.3.8.12). Catalysed by (2S)-methylsuccinyl-CoA dehydrogenase: ABSY19_00420.
- 2-Oxoglutarate <=> L-Glutamate. L-Glutamate + NADP+ + H2O <=> 2-Oxoglutarate + Ammonia + NADPH + H+ (R00248, EC 1.4.1.13, 1.4.1.3, 1.4.1.4). Catalysed by glutamate dehydrogenase (NAD(P)+): ABSY19_24065; glutamate dehydrogenase (NADP+): gdhA (ABSY19_04250); glutamate synthase (NADPH) large chain: ABSY19_08770; glutamate synthase (NADPH) small chain: ABSY19_08765.
- D-Erythrose 4-phosphate + Glycerone phosphate <=> Sedoheptulose 1,7-bisphosphate. Sedoheptulose 1,7-bisphosphate <=> Glycerone phosphate + D-Erythrose 4-phosphate (R01829, EC 4.1.2.13). Catalysed by fructose-bisphosphate aldolase, class II: fba.
- 5'-Methylthioadenosine <=> 5-Methylthio-D-ribose. 5'-Methylthioadenosine + H2O <=> Adenine + 5-Methylthio-D-ribose (R01401, EC 3.2.2.9). Catalysed by adenosylhomocysteine nucleosidase: ABSY19_15780.
- 5'-Methylthioadenosine <=> S-Methyl-5-thio-D-ribose 1-phosphate. 5'-Methylthioadenosine + Orthophosphate <=> Adenine + S-Methyl-5-thio-D-ribose 1-phosphate (R01402, EC 2.4.2.28). Catalysed by purine-nucleoside/S-methyl-5'-thioadenosine phosphorylase / adenosine deaminase: pgeF.
- 1,2-Dihydroxy-5-(methylthio)pent-1-en-3-one <=> 4-Methylthio-2-oxobutanoic acid. 1,2-Dihydroxy-5-(methylthio)pent-1-en-3-one + Oxygen <=> 4-Methylthio-2-oxobutanoic acid + Formate (R07364, EC 1.13.11.54). Catalysed by 1,2-dihydroxy-3-keto-5-methylthiopentene dioxygenase: ABSY19_02455.
- 4-Methylthio-2-oxobutanoic acid <=> L-Methionine. 4-Methylthio-2-oxobutanoic acid + L-Glutamate <=> L-Methionine + 2-Oxoglutarate (R07396, EC 2.6.1.57). Catalysed by aromatic-amino-acid transaminase: ABSY19_00990.
- Uroporphyrinogen III <=> Precorrin 2. 2 S-Adenosyl-L-methionine + Uroporphyrinogen III <=> 2 S-Adenosyl-L-homocysteine + Precorrin 2 (R03194, EC 2.1.1.107). Catalysed by uroporphyrin-III C-methyltransferase: cobA (ABSY19_23890); uroporphyrinogen III methyltransferase / synthase: ABSY19_07260.
- Sirohydrochlorin <=> Cobalt-sirohydrochlorin. Sirohydrochlorin + Cobalt ion <=> Cobalt-sirohydrochlorin + 2 H+ (R05807, EC 4.99.1.3). Catalysed by sirohydrochlorin cobaltochelatase: ABSY19_27205.
- Cobyrinate <=> Cob(II)yrinate a,c diamide. Cobyrinate + 2 L-Glutamine + 2 ATP + 2 H2O <=> Cob(II)yrinate a,c diamide + 2 L-Glutamate + 2 ADP + 2 Orthophosphate (R05815, EC 6.3.5.11). Catalysed by cobyrinic acid a,c-diamide synthase: ABSY19_25495.
- Geranylgeranyl diphosphate <=> Prephytoene diphosphate. 2 Geranylgeranyl diphosphate <=> Diphosphate + Prephytoene diphosphate (R02065, EC 2.5.1.32). Catalysed by 15-cis-phytoene synthase: hpnD (ABSY19_02570).
- Prephytoene diphosphate <=> 15-cis-Phytoene. Prephytoene diphosphate <=> Diphosphate + 15-cis-Phytoene (R04218, EC 2.5.1.32). Catalysed by 15-cis-phytoene synthase: hpnD.
- 2-Succinylbenzoyl-CoA <=> 1,4-Dihydroxy-2-naphthoyl-CoA. 2-Succinylbenzoyl-CoA <=> 1,4-Dihydroxy-2-naphthoyl-CoA + H2O (R07263, EC 4.1.3.36). Catalysed by naphthoate synthase: ABSY19_12140.
- 1,4-Dihydroxy-2-naphthoyl-CoA <=> 1,4-Dihydroxy-2-naphthoate. 1,4-Dihydroxy-2-naphthoyl-CoA + H2O <=> 1,4-Dihydroxy-2-naphthoate + CoA (R07262, EC 3.1.2.28). Catalysed by 1,4-dihydroxy-2-naphthoyl-CoA hydrolase: ABSY19_13670.
- D-Lysine <=> 6-Amino-2-oxohexanoate (R13034). Catalysed by D-lysine oxidase: ABSY19_06500.
- Delta1-Piperideine-2-carboxylate <=> L-Pipecolate. L-Pipecolate + NADP+ <=> Delta1-Piperideine-2-carboxylate + NADPH + H+ (R02203, EC 1.5.1.1). Catalysed by 1-piperideine-2-carboxylate/1-pyrroline-2-carboxylate reductase [NAD(P)H]: ABSY19_23685.
- L-2-Aminoadipate <=> 2-Oxoadipate. L-2-Aminoadipate + 2-Oxoglutarate <=> 2-Oxoadipate + L-Glutamate (R01939, EC 2.6.1.39). Catalysed by 2-aminoadipate transaminase: ABSY19_11045, ABSY19_25640.
- Hydrogenobyrinate <=> Hydrogenobyrinate a,c diamide. Hydrogenobyrinate + 2 L-Glutamine + 2 ATP + 2 H2O <=> Hydrogenobyrinate a,c diamide + 2 Orthophosphate + 2 L-Glutamate + 2 ADP (R05224, EC 6.3.5.9). Catalysed by cobyrinic acid a,c-diamide synthase: ABSY19_25495.
- Hydrogenobyrinate a,c diamide <=> Cob(II)yrinate a,c diamide. Hydrogenobyrinate a,c diamide + Cobalt ion + ATP + H2O <=> Cob(II)yrinate a,c diamide + Orthophosphate + ADP + H+ (R05227, EC 6.6.1.2). Catalysed by cobaltochelatase CobN: cobN (ABSY19_25540).
- D-Glycerate <=> 2-Phospho-D-glycerate. D-Glycerate + ATP <=> 2-Phospho-D-glycerate + ADP (R08572, EC 2.7.1.165). Catalysed by glycerate 2-kinase: ABSY19_07135.
- Uridine <=> alpha-D-Ribose 1-phosphate. Uridine + Orthophosphate <=> Uracil + alpha-D-Ribose 1-phosphate (R01876, EC 2.4.2.2). Catalysed by purine/pyrimidine-nucleoside phosphorylase: ABSY19_06360.
- Demethylmenaquinol <=> Menaquinol. Demethylmenaquinol + S-Adenosyl-L-methionine <=> Menaquinol + S-Adenosyl-L-homocysteine (R09736, EC 2.1.1.163). Catalysed by demethylmenaquinone methyltransferase / 2-methoxy-6-polyprenyl-1,4-benzoquinol methylase: ubiE, ABSY19_14535.
- trans-Cinnamate <=> cis-3-(3-Carboxyethenyl)-3,5-cyclohexadiene-1,2-diol. trans-Cinnamate + Oxygen + NADH + H+ <=> cis-3-(3-Carboxyethenyl)-3,5-cyclohexadiene-1,2-diol + NAD+ (R06783, EC 1.14.12.19). Catalysed by 3-phenylpropionate/trans-cinnamate dioxygenase ferredoxin reductase component: ABSY19_21605.
- trans-3-Hydroxycinnamate <=> trans-2,3-Dihydroxycinnamate. trans-3-Hydroxycinnamate + Oxygen + NADH + H+ <=> trans-2,3-Dihydroxycinnamate + H2O + NAD+ (R06787, EC 1.14.13.127). Catalysed by 3-(3-hydroxy-phenyl)propionate hydroxylase: ABSY19_01195, ABSY19_14330, ABSY19_14670, ABSY19_17940, ABSY19_19565.
- p-Tolualdehyde <=> Toluate. p-Tolualdehyde + NADP+ + H2O <=> Toluate + NADPH + H+ (R05289, EC 1.2.1.28). Catalysed by benzaldehyde dehydrogenase (NAD): ABSY19_15885.
- 2-Methylbenzaldehyde <=> o-Toluate. 2-Methylbenzaldehyde + NADP+ + H2O <=> o-Toluate + NADPH + H+ (R05663, EC 1.2.1.28). Catalysed by benzaldehyde dehydrogenase (NAD): ABSY19_15885.
- 3-Methylbenzaldehyde <=> m-Methylbenzoate. 3-Methylbenzaldehyde + NADP+ + H2O <=> m-Methylbenzoate + NADPH + H+ (R05664, EC 1.2.1.28). Catalysed by benzaldehyde dehydrogenase (NAD): ABSY19_15885.
- Coproporphyrin III <=> Fe-coproporphyrin III. Fe-coproporphyrin III + 2 H+ <=> Coproporphyrin III + Fe2+ (R11329, EC 4.99.1.9). Catalysed by protoporphyrin/coproporphyrin ferrochelatase: hemH.
- Pyruvate <=> L-Alanine. L-Alanine + 2-Oxoglutarate <=> Pyruvate + L-Glutamate (R00258, EC 2.6.1.2). Catalysed by alanine-synthesizing transaminase: ABSY19_25300.
- Anthraniloyl-CoA <=> 2-Methylquinolin-4-ol. Anthraniloyl-CoA + 2 Malonyl-CoA <=> 2-Methylquinolin-4-ol + 3 CO2 + 3 CoA (R12049, EC 2.3.1.-). Catalysed by acyl carrier protein: ABSY19_11895, ABSY19_11905, acpP (ABSY19_22060).
- Indoleglycerol phosphate <=> Indole. Indoleglycerol phosphate <=> Indole + D-Glyceraldehyde 3-phosphate (R02340, EC 4.2.1.20). Catalysed by tryptophan synthase alpha chain: trpA; tryptophan synthase beta chain: trpB.
- Acetate <=> Acetyl phosphate. ATP + Acetate <=> ADP + Acetyl phosphate (R00315, EC 2.7.2.1). Catalysed by acetate kinase: ABSY19_00655.
- Acetate <=> Acetyl-CoA. ATP + Acetate + CoA <=> AMP + Diphosphate + Acetyl-CoA (R00235, EC 6.2.1.1). Catalysed by acetyl-CoA synthetase: ABSY19_00545, ABSY19_06440, ABSY19_20990, acs (ABSY19_26415).
- D-Glucose 1-phosphate <=> UDP-glucose. UTP + D-Glucose 1-phosphate <=> Diphosphate + UDP-glucose (R00289, EC 2.7.7.9). Catalysed by UTP--glucose-1-phosphate uridylyltransferase: galU (ABSY19_22015).
- 2-Amino-3-carboxymuconate semialdehyde <=> 2-Aminomuconate semialdehyde. 2-Amino-3-carboxymuconate semialdehyde <=> 2-Aminomuconate semialdehyde + CO2 (R04323, EC 4.1.1.45). Catalysed by aminocarboxymuconate-semialdehyde decarboxylase: ABSY19_17955.
- 5,10-Methylenetetrahydrofolate <=> 5-Methyltetrahydrofolate. 5-Methyltetrahydrofolate + NAD+ <=> 5,10-Methylenetetrahydrofolate + NADH + H+ (R07168, EC 1.5.1.54). Catalysed by methylenetetrahydrofolate reductase (NADH): metF (ABSY19_10705).
- 2-Dehydro-3-deoxy-D-gluconate <=> 2-Dehydro-3-deoxy-6-phospho-D-gluconate. ATP + 2-Dehydro-3-deoxy-D-gluconate <=> ADP + 2-Dehydro-3-deoxy-6-phospho-D-gluconate (R01541, EC 2.7.1.45). Catalysed by 2-dehydro-3-deoxygluconokinase: ABSY19_06905.
- 5-Aminopentanal <=> 5-Aminopentanoate. 5-Aminopentanal + NAD+ + H2O <=> 5-Aminopentanoate + NADH + H+ (R12215, EC 1.2.1.19). Catalysed by aminobutyraldehyde dehydrogenase: ABSY19_06410.
- Thiamin monophosphate <=> Thiamine. Thiamin monophosphate + H2O <=> Thiamine + Orthophosphate (R02135, EC 3.1.3.100). Catalysed by ribosome biogenesis GTPase / thiamine phosphate phosphatase: rsgA (ABSY19_05240).
- 2,5-Dihydroxypyridine <=> N-Formylmaleamic acid. 2,5-Dihydroxypyridine + Oxygen <=> N-Formylmaleamic acid (R09125, EC 1.13.11.9). Catalysed by 2,5-dihydroxypyridine 5,6-dioxygenase: ABSY19_00105, ABSY19_13570.
- N-Formylmaleamic acid <=> Maleamate. N-Formylmaleamic acid + H2O <=> Maleamate + Formate (R09126, EC 3.5.1.106). Catalysed by N-formylmaleamate deformylase: ABSY19_00100.
- L-Threonine <=> 2-Oxobutanoate. L-Threonine <=> 2-Oxobutanoate + Ammonia (R00996, EC 4.3.1.19). Catalysed by threonine dehydratase: ilvA (ABSY19_09190), ABSY19_11065, ABSY19_13465.
- S-Adenosyl-L-homocysteine <=> S-Ribosyl-L-homocysteine. S-Adenosyl-L-homocysteine + H2O <=> S-Ribosyl-L-homocysteine + Adenine (R00194, EC 3.2.2.9). Catalysed by adenosylhomocysteine nucleosidase: ABSY19_15780.
- Ammonia <=> L-Glutamine. ATP + L-Glutamate + Ammonia <=> ADP + Orthophosphate + L-Glutamine (R00253, EC 6.3.1.2). Catalysed by glutamine synthetase: ABSY19_01125, glnA (ABSY19_03445), ABSY19_13815, ABSY19_13865, ABSY19_18550.
- Very-long-chain acyl-CoA <=> Very-long-chain alpha-carboxyacyl-CoA. ATP + Very-long-chain acyl-CoA + HCO3- <=> ADP + Orthophosphate + Very-long-chain alpha-carboxyacyl-CoA (R13256, EC 6.4.1.-). Catalysed by acetyl-CoA/propionyl-CoA/long-chain acyl-CoA carboxylase, biotin carboxylase, biotin carboxyl carrier protein: ABSY19_21205.
- (2R)-3-Sulfolactate <=> 3-Sulfopyruvate. (2R)-3-Sulfolactate + NAD+ <=> 3-Sulfopyruvate + NADH + H+ (R07136, EC 1.1.1.37). Catalysed by malate dehydrogenase: ABSY19_22245.
